A KEGG organism pathway
Organism: Chitinophaga sp. XS-30 (Prokaryotes > Bacteria > Bacteroidota > Chitinophaga)
Projected from a reference pathway through KEGG orthologs, so not all of it need apply to this organism.

Reactions
epsilon-Caprolactone => 6-Hydroxyhexanoic acid. epsilon-Caprolactone + H2O <=> 6-Hydroxyhexanoic acid (R03751, EC 3.1.1.17). Catalysed by gluconolactonase: FW415_04835, FW415_10250.
5-Carboxy-2-pentenoyl-CoA => (3S)-3-Hydroxyadipyl-CoA. 5-Carboxy-2-pentenoyl-CoA + H2O <=> (3S)-3-Hydroxyadipyl-CoA (R06942, EC 4.2.1.17). Catalysed by enoyl-CoA hydratase: FW415_12535.

Name of this pathway: Caprolactam degradation - Chitinophaga sp. XS-30
KEGG pathway chit00930
Class: Metabolism > Xenobiotics biodegradation and metabolism
